Path2Models BMID000000142496: Novobiocin biosynthesis
Organism: Tistrella mobilis (strain KA081020-065)
2 reactions and 4 genes.
The model assigns no subsystems; reactions are grouped by the KEGG pathway of their KEGG reaction, so a group may be only a fragment of its pathway. Arrows are two-way because the pipeline did not curate directions.

reaction | equation | compartment | EC | gene rule | PMID
MNXR32524_i: L-tyrosine:2-oxoglutarate aminotransferase | 2-oxoglutarate + L-tyrosine zwitterion <-> 3-(4-hydroxyphenyl)pyruvate + L-glutamate | intracellular | 2.6.1.1, 2.6.1.5, 2.6.1.57, 2.6.1.9 | TMO_b0349 or TMO_c0124 or TMO_0140 | -
MNXR4402_i: Prephenate:NAD+ oxidoreductase(decarboxylating) | prephenate + NAD(+) <-> NADH(2-) + CO(2) + 3-(4-hydroxyphenyl)pyruvate | intracellular | 1.3.1.12, 1.3.1.43, 1.3.1.52 | TMO_0139 | -